Cardiolipin Biosynthesis CL(11:0/i-14:0/i-21:0/a-25:0) (SMP0187878)

Organism: Homo sapiens
Category: Metabolite Pathway / Metabolic

Description:
Cardiolipin (CL) is an important component of the inner mitochondrial membrane where it constitutes about 20% of the total lipid composition. It is essential for the optimal function of numerous enzymes that are involved in mitochondrial energy metabolism (Wikipedia). Cardiolipin biosynthesis occurs mainly in the mitochondria, but there also exists an alternative synthesis route for CDP-diacylglycerol that takes place in the endoplasmic reticulum. This second route may supplement this pathway. All membrane-localized enzymes are coloured dark green in the image. First, dihydroxyacetone phosphate (or glycerone phosphate) from glycolysis is used by the cytosolic enzyme glycerol-3-phosphate dehydrogenase [NAD(+)] to synthesize sn-glycerol 3-phosphate. Second, the mitochondrial outer membrane enzyme glycerol-3-phosphate acyltransferase esterifies an acyl-group to the sn-1 position of sn-glycerol 3-phosphate to form 1-acyl-sn-glycerol 3-phosphate (lysophosphatidic acid or LPA). Third, the enzyme 1-acyl-sn-glycerol-3-phosphate acyltransferase converts LPA into phosphatidic acid (PA or 1,2-diacyl-sn-glycerol 3-phosphate) by esterifying an acyl-group to the sn-2 position of the glycerol backbone. PA is then transferred to the inner mitochondrial membrane to continue cardiolipin synthesis. Fourth, magnesium-dependent phosphatidate cytidylyltransferase catalyzes the conversion of PA into CDP-diacylglycerol. Fifth, CDP-diacylglycerol--glycerol-3-phosphate 3-phosphatidyltransferase synthesizes phosphatidylglycerophosphate (PGP). Sixth, phosphatidylglycerophosphatase and protein-tyrosine phosphatase dephosphorylates PGP to form phosphatidylglycerol (PG). Last, cardiolipin synthase catalyzes the synthesis of cardiolipin by transferring a phosphatidyl group from a second CDP-diacylglycerol to PG. It requires a divalent metal cation cofactor.

Reactions among these elements:
1. Dihydroxyacetone phosphate + NADH => Glycerol 3-phosphate + NAD; catalysed by Glycerol-3-phosphate dehydrogenase [NAD(+)], cytoplasmic (GPD1)

Proteins:
Glycerol-3-phosphate dehydrogenase [NAD(+)], cytoplasmic (GPD1, P21695); 1-Acyl-sn-glycerol-3-phosphate acyltransferase epsilon (AGPAT5, Q9NUQ2); Phosphatidate cytidylyltransferase 2 (CDS2, O95674); CDP-diacylglycerol--glycerol-3-phosphate 3-phosphatidyltransferase, mitochondrial (PGS1, Q32NB8); Phosphatidylglycerophosphatase and protein-tyrosine phosphatase 1 (PTPMT1, Q8WUK0); Cardiolipin synthase (CRLS1, Q9UJA2)

Metabolites:
CDP-DG(i-21:0/a-25:0); Cytidine monophosphate; Cytidine triphosphate; Dihydroxyacetone phosphate; Glycerol 3-phosphate; Isotetradecanoyl-CoA; NAD; NADH; PG(16:0/16:0); Undecanoyl-CoA

References:
PMID 16678169, PMID 21173190, PMID 22409430, PMID 18238778, PMID 16460752, PMID 24549054, PMID 7772607, PMID 14702039, PMID 17974005